# Folate biosynthesis - Brevundimonas sp. DS20
KEGG pathway brd00790
Organism: Brevundimonas sp. DS20 (Prokaryotes > Bacteria > Alphaproteobacteria > Brevundimonas)
Derived from the reference map by orthology, which does not show that the pathway is active here.
Class: Metabolism > Metabolism of cofactors and vitamins

Tetrahydrofolate biosynthesis, GTP => THF (module M00126, complete in this genome):
1) GTP => Formamidopyrimidine nucleoside triphosphate. GTP + H2O <=> Formamidopyrimidine nucleoside triphosphate (R00428, EC 3.5.4.16). Catalysed by GTP cyclohydrolase IA: JL11_00755, JL11_14230.
2) Formamidopyrimidine nucleoside triphosphate => 2,5-Diaminopyrimidine nucleoside triphosphate. Formamidopyrimidine nucleoside triphosphate + H2O <=> 2,5-Diaminopyrimidine nucleoside triphosphate + Formate (R05046, EC 3.5.4.16). Catalysed by GTP cyclohydrolase IA: JL11_00755, JL11_14230.
3) 2,5-Diaminopyrimidine nucleoside triphosphate <=> 2,5-Diamino-6-(5'-triphosphoryl-3',4'-trihydroxy-2'-oxopentyl)-amino-4-oxopyrimidine (R05048, EC 3.5.4.16). Catalysed by GTP cyclohydrolase IA: JL11_00755, JL11_14230.
4) 2,5-Diamino-6-(5'-triphosphoryl-3',4'-trihydroxy-2'-oxopentyl)-amino-4-oxopyrimidine => 7,8-Dihydroneopterin 3'-triphosphate. 7,8-Dihydroneopterin 3'-triphosphate + H2O <=> 2,5-Diamino-6-(5'-triphosphoryl-3',4'-trihydroxy-2'-oxopentyl)-amino-4-oxopyrimidine (R04639, EC 3.5.4.16). Catalysed by GTP cyclohydrolase IA: JL11_00755, JL11_14230.
5) 7,8-Dihydroneopterin 3'-triphosphate => Dihydroneopterin phosphate. Reaction R04638. No gene is listed for this step.
6) Dihydroneopterin phosphate => 7,8-Dihydroneopterin. Reaction R04621. No gene is listed for this step.
- Alternative to steps 5-6: 7,8-Dihydroneopterin 3'-triphosphate => 7,8-Dihydroneopterin. 7,8-Dihydroneopterin 3'-triphosphate + 3 H2O <=> 7,8-Dihydroneopterin + 3 Orthophosphate (R04620, EC 3.1.3.1). Catalysed by alkaline phosphatase: JL11_04000; alkaline phosphatase D: JL11_13430, JL11_15330, JL11_15685.
7) 7,8-Dihydroneopterin => 6-(Hydroxymethyl)-7,8-dihydropterin. 7,8-Dihydroneopterin <=> Glycolaldehyde + 6-(Hydroxymethyl)-7,8-dihydropterin (R03504, EC 4.1.2.25). Catalysed by 7,8-dihydroneopterin aldolase/epimerase/oxygenase: JL11_06605.
8) 6-(Hydroxymethyl)-7,8-dihydropterin => 6-Hydroxymethyl-7,8-dihydropterin diphosphate. ATP + 6-(Hydroxymethyl)-7,8-dihydropterin <=> AMP + 6-Hydroxymethyl-7,8-dihydropterin diphosphate (R03503, EC 2.7.6.3). Catalysed by 2-amino-4-hydroxy-6-hydroxymethyldihydropteridine diphosphokinase: JL11_11160.
9) From the product of step 7: 6-(Hydroxymethyl)-7,8-dihydropterin => Dihydropteroate. 6-(Hydroxymethyl)-7,8-dihydropterin + 4-Aminobenzoate <=> Dihydropteroate + H2O (R03066, EC 2.5.1.15). Catalysed by dihydropteroate synthase: JL11_00710.
10) From the product of step 8: 6-Hydroxymethyl-7,8-dihydropterin diphosphate => Dihydropteroate. 6-Hydroxymethyl-7,8-dihydropterin diphosphate + 4-Aminobenzoate <=> Diphosphate + Dihydropteroate (R03067, EC 2.5.1.15). Catalysed by dihydropteroate synthase: JL11_00710.
11) Dihydropteroate => Dihydrofolate. ATP + Dihydropteroate + L-Glutamate <=> ADP + Orthophosphate + Dihydrofolate (R02237, EC 6.3.2.12, 6.3.2.17). Catalysed by dihydrofolate synthase / folylpolyglutamate synthase: JL11_01565.
12) Dihydrofolate <=> Tetrahydrofolate. Tetrahydrofolate + NAD+ <=> Dihydrofolate + NADH + H+ (R00936, EC 1.5.1.3). Catalysed by dihydrofolate reductase: JL11_12045. Alternatively: Tetrahydrofolate + NADP+ <=> Dihydrofolate + NADPH + H+ (R00939, EC 1.5.1.3). Catalysed by dihydrofolate reductase: JL11_12045.

PreQ1 biosynthesis, GTP => 7-Aminomethyl-7-deazaguanine (module M00988, complete in this genome):
1) GTP => Formamidopyrimidine nucleoside triphosphate. Reaction R00428 (JL11_00755, JL11_14230), as in step 1 of module M00126.
2) Formamidopyrimidine nucleoside triphosphate => 2,5-Diaminopyrimidine nucleoside triphosphate. Reaction R05046 (JL11_00755, JL11_14230), as in step 2 of module M00126.
3) 2,5-Diaminopyrimidine nucleoside triphosphate => 2,5-Diamino-6-(5'-triphosphoryl-3',4'-trihydroxy-2'-oxopentyl)-amino-4-oxopyrimidine. Reaction R05048 (JL11_00755, JL11_14230), as in step 3 of module M00126.
4) 2,5-Diamino-6-(5'-triphosphoryl-3',4'-trihydroxy-2'-oxopentyl)-amino-4-oxopyrimidine => 7,8-Dihydroneopterin 3'-triphosphate. Reaction R04639 (JL11_00755, JL11_14230), as in step 4 of module M00126.
5) 7,8-Dihydroneopterin 3'-triphosphate => 6-Carboxy-5,6,7,8-tetrahydropterin. 7,8-Dihydroneopterin 3'-triphosphate + H2O <=> 6-Carboxy-5,6,7,8-tetrahydropterin + Acetaldehyde + Triphosphate (R09959, EC 4.1.2.50). Catalysed by 6-pyruvoyltetrahydropterin/6-carboxytetrahydropterin synthase: JL11_08025.
6) 6-Carboxy-5,6,7,8-tetrahydropterin => 7-Carboxy-7-carbaguanine. 6-Carboxy-5,6,7,8-tetrahydropterin <=> 7-Carboxy-7-carbaguanine + Ammonia (R10002, EC 4.3.99.3). Catalysed by 7-carboxy-7-deazaguanine synthase: JL11_08020.
7) 7-Carboxy-7-carbaguanine => 7-Cyano-7-carbaguanine. 2 ATP + Ammonia + 7-Carboxy-7-carbaguanine <=> 2 AMP + 2 Diphosphate + 7-Cyano-7-carbaguanine (R09978, EC 6.3.4.20). Catalysed by 7-cyano-7-deazaguanine synthase: JL11_08015.
8) 7-Cyano-7-carbaguanine => 7-Aminomethyl-7-carbaguanine. 7-Aminomethyl-7-carbaguanine + 2 NADP+ <=> 7-Cyano-7-carbaguanine + 2 NADPH + 2 H+ (R07605, EC 1.7.1.13). Catalysed by 7-cyano-7-deazaguanine reductase: JL11_08980.

Further reactions:
- GTP => 2,5-Diamino-6-(5-phospho-D-ribosylamino)pyrimidin-4(3H)-one. GTP + 4 H2O <=> Formate + 2,5-Diamino-6-(5-phospho-D-ribosylamino)pyrimidin-4(3H)-one + 2 Orthophosphate (R00425, EC 3.5.4.25). Catalysed by 3,4-dihydroxy 2-butanone 4-phosphate synthase / GTP cyclohydrolase II: JL11_12690.
- 7,8-Dihydroneopterin 3'-triphosphate => 6-Pyruvoyltetrahydropterin. 7,8-Dihydroneopterin 3'-triphosphate <=> 6-Pyruvoyltetrahydropterin + Triphosphate (R04286, EC 4.2.3.12). Catalysed by 6-pyruvoyltetrahydropterin/6-carboxytetrahydropterin synthase: JL11_08025.
- 7,8-Dihydroneopterin => 7,8-Dihydroxanthopterin. 7,8-Dihydroneopterin + Oxygen <=> 7,8-Dihydroxanthopterin + Formate + Glycolaldehyde (R11037, EC 1.13.11.81). Catalysed by 7,8-dihydroneopterin aldolase/epimerase/oxygenase: JL11_06605.
- 7,8-Dihydroneopterin <=> 7,8-Dihydromonapterin (R11073, EC 5.1.99.8). Catalysed by 7,8-dihydroneopterin aldolase/epimerase/oxygenase: JL11_06605.
- Dihydrofolate <=> Folate. Dihydrofolate + NAD+ <=> Folate + NADH + H+ (R02235, EC 1.5.1.3). Catalysed by dihydrofolate reductase: JL11_12045.
- Folate => Tetrahydrofolate. Tetrahydrofolate + 2 NAD+ <=> Folate + 2 NADH + 2 H+ (R00937, EC 1.5.1.3). Catalysed by dihydrofolate reductase: JL11_12045.
- Tetrahydrofolate <=> THF-L-glutamate. ATP + Tetrahydrofolate + L-Glutamate <=> ADP + Orthophosphate + THF-L-glutamate (R00942, EC 6.3.2.17). Catalysed by dihydrofolate synthase / folylpolyglutamate synthase: JL11_01565.
- Folate => Tetrahydrofolate. Tetrahydrofolate + 2 NADP+ <=> Folate + 2 NADPH + 2 H+ (R00940, EC 1.5.1.3). Catalysed by dihydrofolate reductase: JL11_12045.
- Dihydrofolate <=> Folate. Dihydrofolate + NADP+ <=> Folate + NADPH + H+ (R02236, EC 1.5.1.3). Catalysed by dihydrofolate reductase: JL11_12045.
- Tetrahydrobiopterin => 4a-Hydroxytetrahydrobiopterin. L-Phenylalanine + Tetrahydrobiopterin + Oxygen <=> L-Tyrosine + 4a-Hydroxytetrahydrobiopterin (R07211, EC 1.14.16.1). Catalysed by phenylalanine-4-hydroxylase: JL11_07565.
- 4a-Hydroxytetrahydrobiopterin => Dihydrobiopterin. 4a-Hydroxytetrahydrobiopterin <=> Dihydrobiopterin + H2O (R04734, EC 4.2.1.96). Catalysed by 4a-hydroxytetrahydrobiopterin dehydratase: JL11_03945.
- 7,8-Dihydrobiopterin => Tetrahydrobiopterin. Tetrahydrobiopterin + NADP+ <=> 7,8-Dihydrobiopterin + NADPH + H+ (R11765, EC 1.5.1.3). Catalysed by dihydrofolate reductase: JL11_12045.
- Chorismate => 4-Amino-4-deoxychorismate. Chorismate + L-Glutamine <=> 4-Amino-4-deoxychorismate + L-Glutamate (R01716, EC 2.6.1.85). Catalysed by para-aminobenzoate synthetase component I: JL11_02385.
- THF-polyglutamate <=> THF-polyglutamate. ATP + THF-polyglutamate(n) + L-Glutamate <=> ADP + Orthophosphate + THF-polyglutamate(n+1) (R04241, EC 6.3.2.17). Catalysed by dihydrofolate synthase / folylpolyglutamate synthase: JL11_01565.

Other genes on the map:
- [EC:3.1.3.1]

Modules complete in this genome:
- Tetrahydrofolate biosynthesis, GTP => THF (M00126)
- PreQ1 biosynthesis, GTP => 7-Aminomethyl-7-deazaguanine (M00988)
